EMBL GEMs Dakarella massiliensis ND3: Aromatic Compounds Degradation, B Ketoadipate pathway
Organism: Dakarella massiliensis ND3
6 reactions and 2 genes.
The model file names no subsystems; reactions are grouped by the subsystem or pathway that their identifiers have in BiGG, VMH, KEGG or MetaCyc, so a group may be only a fragment of its pathway.

1. Dehydroshikimate dehydratase, EC 4.2.1.118
   3-Dehydroshikimate => H2O + 3,4-Dihydroxybenzoate  (cytosol)

2. Protocatechuate 3 4 dioxygenase, EC 1.13.11.3
   O2 + 3,4-Dihydroxybenzoate => 2 H+ + Cis,cis-Butadiene-1,2,4-tricarboxylate  (cytosol)

3. MUCCY kt, EC 5.5.1.2
   H+ + Cis,cis-Butadiene-1,2,4-tricarboxylate => 4-Carboxymuconolactone  (cytosol)
   Genes: WP_049686860.1

4. 4CMLCL kt, EC 4.1.1.44
   H+ + 4-Carboxymuconolactone => CO2 + 5-Oxo-4,5-dihydrofuran-2-acetate  (cytosol)

5. 3-oxoadipate enol-lactone hydrolase, EC 3.1.1.24
   H2O + 5-Oxo-4,5-dihydrofuran-2-acetate => H+ + 3-Oxoadipate  (cytosol)
   Genes: WP_022444578.1

6. 3-oxoadipate CoA-transferase, EC 2.8.3.6
   Succinyl-CoA + 3-Oxoadipate => 3-Oxoadipyl-CoA + Succinate  (cytosol)